A KEGG organism pathway
Organism: Pseudomonas sp. ML2-2023-3 (Prokaryotes > Bacteria > other Gammaproteobacteria > Pseudomonas)
Derived from the reference map by orthology, which does not show that the pathway is active here.
Only part of this genome's gene assignments is listed here.

## Reactions
- Enzyme N6-(dihydrolipoyl)lysine => Enzyme N6-(lipoyl)lysine. Enzyme N6-(dihydrolipoyl)lysine + NAD+ <=> Enzyme N6-(lipoyl)lysine + NADH + H+ (R07618, EC 1.8.1.4). Catalysed by dihydrolipoyl dehydrogenase: lpdA (V6P94_11160), lpdA (V6P94_19005).
- 3-Methylcrotonyl-CoA => 3-Methylglutaconyl-CoA. ATP + 3-Methylcrotonyl-CoA + HCO3- <=> ADP + Orthophosphate + 3-Methylglutaconyl-CoA (R04138, EC 6.4.1.4). Catalysed by 3-methylcrotonyl-CoA carboxylase alpha subunit: V6P94_20565.
- L-Leucine <=> 4-Methyl-2-oxopentanoate. L-Leucine + H2O + NAD+ <=> 4-Methyl-2-oxopentanoate + Ammonia + NADH + H+ (R01088, EC 1.4.1.9). Catalysed by leucine dehydrogenase: V6P94_22910.
- (S)-2-Methylbutanoyl-CoA => 2-Methylbut-2-enoyl-CoA. (S)-2-Methylbutanoyl-CoA + Acceptor <=> 2-Methylbut-2-enoyl-CoA + Reduced acceptor (R03172, EC 1.3.8.5). Catalysed by short-chain 2-methylacyl-CoA dehydrogenase: V6P94_18500.
- 2-Methylbut-2-enoyl-CoA => (2S,3S)-3-Hydroxy-2-methylbutanoyl-CoA. (2S,3S)-3-Hydroxy-2-methylbutanoyl-CoA <=> 2-Methylbut-2-enoyl-CoA + H2O (R04204, EC 4.2.1.17). Catalysed by 3-hydroxyacyl-CoA dehydrogenase / enoyl-CoA hydratase / 3-hydroxybutyryl-CoA epimerase / enoyl-CoA isomerase: fadB (V6P94_10360).
- (2S,3S)-3-Hydroxy-2-methylbutanoyl-CoA <=> 2-Methylacetoacetyl-CoA. (2S,3S)-3-Hydroxy-2-methylbutanoyl-CoA + NAD+ <=> 2-Methylacetoacetyl-CoA + NADH + H+ (R04203, EC 1.1.1.35). Catalysed by 3-hydroxyacyl-CoA dehydrogenase / enoyl-CoA hydratase / 3-hydroxybutyryl-CoA epimerase / enoyl-CoA isomerase: fadB.
- Acetyl-CoA <=> Acetoacetyl-CoA. 2 Acetyl-CoA <=> CoA + Acetoacetyl-CoA (R00238, EC 2.3.1.9). Catalysed by acetyl-CoA C-acetyltransferase: V6P94_23820.
- 2-Methylpropanoyl-CoA => 2-Methylprop-2-enoyl-CoA. 2-Methylpropanoyl-CoA + Acceptor <=> 2-Methylprop-2-enoyl-CoA + Reduced acceptor (R02661, EC 1.3.8.5). Catalysed by short-chain 2-methylacyl-CoA dehydrogenase: V6P94_18500.
- 2-Methylprop-2-enoyl-CoA => (S)-3-Hydroxyisobutyryl-CoA. 2-Methylprop-2-enoyl-CoA + H2O <=> (S)-3-Hydroxyisobutyryl-CoA (R04224, EC 4.2.1.17). Catalysed by 3-hydroxyacyl-CoA dehydrogenase / enoyl-CoA hydratase / 3-hydroxybutyryl-CoA epimerase / enoyl-CoA isomerase: fadB.
- (S)-3-Hydroxyisobutyrate <=> (S)-Methylmalonate semialdehyde. (S)-3-Hydroxyisobutyrate + NAD+ <=> (S)-Methylmalonate semialdehyde + NADH + H+ (R05066, EC 1.1.1.31). Catalysed by 3-hydroxyisobutyrate dehydrogenase: mmsB (V6P94_24415).
- 3-Methylcrotonyl-CoA <=> 3-Hydroxyisovaleryl-CoA. 3-Hydroxyisovaleryl-CoA <=> 3-Methylcrotonyl-CoA + H2O (R04137, EC 4.2.1.17). Catalysed by 3-hydroxyacyl-CoA dehydrogenase / enoyl-CoA hydratase / 3-hydroxybutyryl-CoA epimerase / enoyl-CoA isomerase: fadB.
- L-Valine <=> 3-Methyl-2-oxobutanoic acid. L-Valine + H2O + NAD+ <=> 3-Methyl-2-oxobutanoic acid + Ammonia + NADH + H+ (R01434, EC 1.4.1.9). Catalysed by leucine dehydrogenase: V6P94_22910.
- L-3-Aminoisobutanoate <=> (S)-Methylmalonate semialdehyde. L-Alanine + (S)-Methylmalonate semialdehyde <=> Pyruvate + L-3-Aminoisobutanoate (R04187, EC 2.6.1.18). Catalysed by beta-alanine--pyruvate transaminase: V6P94_00040.

The pathway described above: Valine, leucine and isoleucine degradation - Pseudomonas sp. ML2-2023-3
KEGG pathway psml00280
Class: Metabolism > Amino acid metabolism

## Modules complete in this genome
- Leucine degradation, leucine => acetoacetate + acetyl-CoA (M00036)
